One subsystem of NL_bin_23_pep (JianfengLiu1/Biohydrogen_GEMs_iMeta), a genome-scale metabolic model of an organism or community that the file does not name: 4 reactions.
The model file names no subsystems; reactions are grouped by the subsystem or pathway that their identifiers have in BiGG, VMH, KEGG or MetaCyc, so a group may be only a fragment of its pathway.

- 3-Hydroxypentoyl-CoA + Nicotinamide adenine dinucleotide phosphate => 3 Oxopentanoyl CoA + H+ + Nicotinamide adenine dinucleotide phosphate - reduced in the cytosol. 3R 3 Hydroxypentanoyl CoA reductase, no gene assigned.
- 3 Oxopentanoyl CoA + Coenzyme A => Acetyl-CoA + Propanoyl-CoA in the cytosol. 3 Oxopentanoyl CoA thiolase, no gene assigned.
- ATP + 7 Coenzyme A + 6 Flavin adenine dinucleotide oxidized + 6 H2O + 6 Nicotinamide adenine dinucleotide + Tetradecanoate (n-C14:0) => 7 Acetyl-CoA + AMP + 6 Flavin adenine dinucleotide reduced + 6 H+ + 6 Nicotinamide adenine dinucleotide - reduced + Diphosphate in the cytosol. Fatty acid oxidation (tetradecanoate), no gene assigned.
- ATP + 8 Coenzyme A + 7 Flavin adenine dinucleotide oxidized + 7 H2O + Hexadecanoate (n-C16:0) + 7 Nicotinamide adenine dinucleotide => 8 Acetyl-CoA + AMP + 7 Flavin adenine dinucleotide reduced + 7 H+ + 7 Nicotinamide adenine dinucleotide - reduced + Diphosphate in the cytosol. Fatty acid oxidation (n-C16:0), no gene assigned.

Subsystem: Fatty Acid Metabolism